Organism: Homo sapiens
Category: Metabolic

## Description
A triglyceride (TG, triacylglycerol, TAG, or triacylglyceride) is an ester derived from glycerol and three fatty acids. Triglycerides are the main constituents of body fat in humans and other animals, as well as vegetable fat. They are also present in the blood to enable the bidirectional transference of adipose fat and blood glucose from the liver, and are a major component of human skin oils. (Wikipedia) De novo biosynthesis of triglycerides is also known as the phosphatidic acid pathway, and it is mainly associated with the liver and adipose tissue. All membrane-localized enzymes are coloured dark green in the image. First, dihydroxyacetone phosphate (or glycerone phosphate) from glycolysis is used by the cytosolic enzyme glycerol-3-phosphate dehydrogenase [NAD(+)] to synthesize sn-glycerol 3-phosphate. Second, the mitochondrial outer membrane enzyme glycerol-3-phosphate acyltransferase esterifies an acyl-group to the sn-1 position of sn-glycerol 3-phosphate to form 1-acyl-sn-glycerol 3-phosphate (lysophosphatidic acid or LPA). The next three steps are localized to the endoplasmic reticulum membrane. The enzyme 1-acyl-sn-glycerol-3-phosphate acyltransferase converts LPA into phosphatidic acid (1,2-diacyl-sn-glycerol 3-phosphate) by esterifying an acyl-group to the sn-2 position of the glycerol backbone. Next, magnesium-dependent phosphatidate phosphatase catalyzes the conversion of phosphatidic acid into diacylglycerol. Last, the enzyme diacylglycerol O-acyltransferase synthesizes triacylglycerol from diacylglycerol and a fatty acyl-CoA.

## Reactions
1. NADH + Dihydroxyacetone phosphate + Hydrogen Ion => NAD + Glycerol 3-phosphate; enzyme: Glycerol-3-phosphate dehydrogenase [NAD(+)], cytoplasmic (GPD1)
2. Myristoleoyl-CoA + Glycerol 3-phosphate => Coenzyme A + LPA(14:1(9Z)/0:0); enzyme: Glycerol-3-phosphate acyltransferase 1, mitochondrial (GPAM)
3. Stearoyl-CoA + LPA(14:1(9Z)/0:0) => Coenzyme A + PA(14:1(9Z)/18:0); enzyme: 1-acyl-sn-glycerol-3-phosphate acyltransferase alpha (AGPAT1)
4. Water + PA(14:1(9Z)/18:0) => DG(14:1(9Z)/18:0/0:0) + Phosphate; enzyme: Phosphatidate phosphatase LPIN1 (LPIN1)
5. Docosahexaenoyl-CoA + DG(14:1(9Z)/18:0/0:0) => Coenzyme A + TG(14:1(9Z)/18:0/22:6(4Z,7Z,10Z,13Z,16Z,19Z)); enzyme: Diacylglycerol O-acyltransferase 1 (DGAT1)

## Linked pathways
Glycolysis via Dihydroxyacetone phosphate

## Proteins
Glycerol-3-phosphate acyltransferase 1, mitochondrial (GPAM, Q9HCL2); Glycerol-3-phosphate dehydrogenase [NAD(+)], cytoplasmic (GPD1, P21695); 1-acyl-sn-glycerol-3-phosphate acyltransferase alpha (AGPAT1, Q99943); Diacylglycerol O-acyltransferase 1 (DGAT1, O75907); Phosphatidate phosphatase LPIN1 (LPIN1, Q14693)

## Metabolites
Coenzyme A; DG(14:1(9Z)/18:0/0:0); Dihydroxyacetone phosphate; Docosahexaenoyl-CoA; Glycerol 3-phosphate; Hydrogen Ion; LPA(14:1(9Z)/0:0); Myristoleoyl-CoA; NAD; NADH; PA(14:1(9Z)/18:0); Phosphate; Stearoyl-CoA; TG(14:1(9Z)/18:0/22:6(4Z,7Z,10Z,13Z,16Z,19Z)); Water

## References
PMID 18238778, PMID 21873652, PMID 16214399, PMID 8944226, PMID 24549054, PMID 7772607, PMID 14702039, PMID 17974005

Pathway: De Novo Triacylglycerol Biosynthesis TG(14:1(9Z)/18:0/22:6(4Z,7Z,10Z,13Z,16Z,19Z)) (SMP0020718, PW021593)